Peptidoglycan biosynthesis - Propionibacterium freudenreichii subsp. freudenreichii DSM 20271
KEGG pathway pfre00550
Organism: Propionibacterium freudenreichii subsp. freudenreichii DSM 20271 (Prokaryotes > Bacteria > Actinomycetota > Propionibacterium)
Derived from the reference map by orthology, which does not show that the pathway is active here.
Class: Metabolism > Glycan biosynthesis and metabolism

[Reactions]
UDP-N-acetyl-alpha-D-glucosamine => UDP-N-acetyl-3-(1-carboxyvinyl)-D-glucosamine. Phosphoenolpyruvate + UDP-N-acetyl-alpha-D-glucosamine <=> UDP-N-acetyl-3-(1-carboxyvinyl)-D-glucosamine + Orthophosphate (R00660, EC 2.5.1.7). Catalysed by UDP-N-acetylglucosamine 1-carboxyvinyltransferase: RM25_1086.
UDP-N-acetyl-3-(1-carboxyvinyl)-D-glucosamine => UDP-N-acetylmuramate. UDP-N-acetylmuramate + NAD+ <=> UDP-N-acetyl-3-(1-carboxyvinyl)-D-glucosamine + NADH + H+ (R03191, EC 1.3.1.98). Catalysed by UDP-N-acetylmuramate dehydrogenase: RM25_0508.
UDP-N-acetylmuramate => UDP-N-acetylmuramoyl-L-alanine. ATP + UDP-N-acetylmuramate + L-Alanine <=> ADP + Orthophosphate + UDP-N-acetylmuramoyl-L-alanine (R03193, EC 6.3.2.8). Catalysed by UDP-N-acetylmuramate--alanine ligase: RM25_1468.
UDP-N-acetylmuramoyl-L-alanine => UDP-N-acetylmuramoyl-L-alanyl-D-glutamate. ATP + UDP-N-acetylmuramoyl-L-alanine + D-Glutamate <=> ADP + Orthophosphate + UDP-N-acetylmuramoyl-L-alanyl-D-glutamate (R02783, EC 6.3.2.9). Catalysed by UDP-N-acetylmuramoylalanine--D-glutamate ligase: RM25_1471.
UDP-N-acetylmuramoyl-L-alanyl-gamma-D-glutamyl-L-lysine + D-Alanyl-D-alanine => UDPMurNAc(oyl-L-Ala-D-gamma-Glu-L-Lys-D-Ala-D-Ala). ATP + UDP-N-acetylmuramoyl-L-alanyl-gamma-D-glutamyl-L-lysine + D-Alanyl-D-alanine <=> ADP + Orthophosphate + UDPMurNAc(oyl-L-Ala-D-gamma-Glu-L-Lys-D-Ala-D-Ala) (R04573, EC 6.3.2.10). Catalysed by UDP-N-acetylmuramoyl-tripeptide--D-alanyl-D-alanine ligase: RM25_1473.
UDPMurNAc(oyl-L-Ala-D-gamma-Glu-L-Lys-D-Ala-D-Ala) + di-trans,poly-cis-Undecaprenyl phosphate => MurAc(oyl-L-Ala-D-gamma-Glu-L-Lys-D-Ala-D-Ala)-diphospho-undecaprenol. UDPMurNAc(oyl-L-Ala-D-gamma-Glu-L-Lys-D-Ala-D-Ala) + di-trans,poly-cis-Undecaprenyl phosphate <=> UMP + MurAc(oyl-L-Ala-D-gamma-Glu-L-Lys-D-Ala-D-Ala)-diphospho-undecaprenol (R05629, EC 2.7.8.13). Catalysed by phospho-N-acetylmuramoyl-pentapeptide-transferase: RM25_1472.
MurAc(oyl-L-Ala-D-gamma-Glu-L-Lys-D-Ala-D-Ala)-diphospho-undecaprenol => Undecaprenyl-diphospho-N-acetylmuramoyl-(N-acetylglucosamine)-L-alanyl-gamma-D-glutamyl-L-lysyl-D-alanyl-D-alanine. MurAc(oyl-L-Ala-D-gamma-Glu-L-Lys-D-Ala-D-Ala)-diphospho-undecaprenol + UDP-N-acetyl-alpha-D-glucosamine <=> Undecaprenyl-diphospho-N-acetylmuramoyl-(N-acetylglucosamine)-L-alanyl-gamma-D-glutamyl-L-lysyl-D-alanyl-D-alanine + UDP (R05662, EC 2.4.1.227). Catalysed by UDP-N-acetylglucosamine--N-acetylmuramyl-(pentapeptide) pyrophosphoryl-undecaprenol N-acetylglucosamine transferase: RM25_1469.
Undecaprenyl-diphospho-N-acetylmuramoyl-(N-acetylglucosamine)-L-alanyl-gamma-D-glutamyl-L-lysyl-D-alanyl-D-alanine => Undecaprenyl-diphospho-N-acetylmuramoyl-(N-acetylglucosamine)-L-alanyl-D-isoglutaminyl-L-lysyl-D-alanyl-D-alanine. ATP + Undecaprenyl-diphospho-N-acetylmuramoyl-(N-acetylglucosamine)-L-alanyl-gamma-D-glutamyl-L-lysyl-D-alanyl-D-alanine + Ammonia <=> ADP + Orthophosphate + Undecaprenyl-diphospho-N-acetylmuramoyl-(N-acetylglucosamine)-L-alanyl-D-isoglutaminyl-L-lysyl-D-alanyl-D-alanine (R05030, EC 6.3.5.13). Catalysed by lipid II isoglutaminyl synthase (glutamine-hydrolysing): RM25_0748; lipid II isoglutaminyl synthase (glutamine-hydrolysing): RM25_0749.
UDP-N-acetylmuramoyl-L-alanyl-D-glutamate => UDP-N-acetylmuramoyl-L-alanyl-gamma-D-glutamyl-meso-2,6-diaminopimelate. ATP + UDP-N-acetylmuramoyl-L-alanyl-D-glutamate + meso-2,6-Diaminoheptanedioate <=> ADP + Orthophosphate + UDP-N-acetylmuramoyl-L-alanyl-gamma-D-glutamyl-meso-2,6-diaminopimelate (R02788, EC 6.3.2.13). Catalysed by UDP-N-acetylmuramoyl-L-alanyl-D-glutamate--2,6-diaminopimelate ligase: RM25_1474.
UDP-N-acetylmuramoyl-L-alanyl-gamma-D-glutamyl-meso-2,6-diaminopimelate + D-Alanyl-D-alanine => UDP-N-acetylmuramoyl-L-alanyl-D-glutamyl-6-carboxy-L-lysyl-D-alanyl-D-alanine. ATP + UDP-N-acetylmuramoyl-L-alanyl-gamma-D-glutamyl-meso-2,6-diaminopimelate + D-Alanyl-D-alanine <=> ADP + Orthophosphate + UDP-N-acetylmuramoyl-L-alanyl-D-glutamyl-6-carboxy-L-lysyl-D-alanyl-D-alanine (R04617, EC 6.3.2.10). Catalysed by UDP-N-acetylmuramoyl-tripeptide--D-alanyl-D-alanine ligase: RM25_1473.
UDP-N-acetylmuramoyl-L-alanyl-D-glutamyl-6-carboxy-L-lysyl-D-alanyl-D-alanine + di-trans,poly-cis-Undecaprenyl phosphate => Undecaprenyl-diphospho-N-acetylmuramoyl-L-alanyl-D-glutamyl-meso-2,6-diaminopimeloyl-D-alanyl-D-alanine. UDP-N-acetylmuramoyl-L-alanyl-D-glutamyl-6-carboxy-L-lysyl-D-alanyl-D-alanine + di-trans,poly-cis-Undecaprenyl phosphate <=> UMP + Undecaprenyl-diphospho-N-acetylmuramoyl-L-alanyl-D-glutamyl-meso-2,6-diaminopimeloyl-D-alanyl-D-alanine (R05630, EC 2.7.8.13). Catalysed by phospho-N-acetylmuramoyl-pentapeptide-transferase: RM25_1472.
Undecaprenyl-diphospho-N-acetylmuramoyl-L-alanyl-D-glutamyl-meso-2,6-diaminopimeloyl-D-alanyl-D-alanine => Undecaprenyl-diphospho-N-acetylmuramoyl-(N-acetylglucosamine)-L-alanyl-D-glutamyl-meso-2,6-diaminopimeloyl-D-alanyl-D-alanine. Undecaprenyl-diphospho-N-acetylmuramoyl-L-alanyl-D-glutamyl-meso-2,6-diaminopimeloyl-D-alanyl-D-alanine + UDP-N-acetyl-alpha-D-glucosamine <=> Undecaprenyl-diphospho-N-acetylmuramoyl-(N-acetylglucosamine)-L-alanyl-D-glutamyl-meso-2,6-diaminopimeloyl-D-alanyl-D-alanine + UDP (R05032, EC 2.4.1.227). Catalysed by UDP-N-acetylglucosamine--N-acetylmuramyl-(pentapeptide) pyrophosphoryl-undecaprenol N-acetylglucosamine transferase: RM25_1469.
UDP-N-acetyl-3-(1-carboxyvinyl)-D-glucosamine => UDP-N-acetylmuramate. UDP-N-acetylmuramate + NADP+ <=> UDP-N-acetyl-3-(1-carboxyvinyl)-D-glucosamine + NADPH + H+ (R03192, EC 1.3.1.98). Catalysed by UDP-N-acetylmuramate dehydrogenase: RM25_0508.
D-Alanine <=> D-Alanyl-D-alanine. ATP + 2 D-Alanine <=> ADP + Orthophosphate + D-Alanyl-D-alanine (R01150, EC 6.3.2.4). Catalysed by D-alanine-D-alanine ligase: RM25_0870.
di-trans,poly-cis-Undecaprenyl diphosphate => di-trans,poly-cis-Undecaprenyl phosphate. di-trans,poly-cis-Undecaprenyl diphosphate + H2O <=> di-trans,poly-cis-Undecaprenyl phosphate + Orthophosphate (R05627, EC 3.6.1.27). Catalysed by undecaprenyl-diphosphatase: RM25_1340.

[Other genes on the map]
RM25_1475: Penicillin binding protein transpeptidase domain protein [K03587; EC 3.4.16.4]
RM25_1870: Penicillin-binding protein pbpA [K05364]
RM25_1942: D-alanyl-D-alanine carboxypeptidase, serine-type, PBP4 family [K07259; EC 3.4.16.4, 3.4.21.-]
